Fatty acid oxidation in Salmonella enterica subsp enterica serovar Heidelberg str 41566
Subsystem of AGORA2 Salmonella enterica subsp enterica serovar Heidelberg str 41566, a genome-scale metabolic model of Salmonella enterica subsp enterica serovar Heidelberg str 41566, version 2.01. It holds 21 reactions and 21 genes.

1. acetyl-CoA C-acyltransferase (butanoyl-CoA) (r) (ACACT2r), EC 2.3.1.16
   Acetyl-CoA + Butanoyl-CoA <-> 3-Oxohexanoyl-CoA + CoA  (cytosol)
   Genes: (SEEH1566_RS48115 or WP_000438778.1 or SEEH1566_RS37900 or WP_001248122.1) or (SEEH1566_RS48115 or SEEH1566_RS37900 or WP_000665980.1 or SEEH1566_RS26195)
   MetaNetX MNXR343

2. acetyl-CoA C-acyltransferase (hexanoyl-CoA) (r) (ACACT3r), EC 2.3.1.16
   Acetyl-CoA + Hexanoyl-CoA (n-C6:0CoA) <-> 3-Oxooctanoyl-CoA + CoA  (cytosol)
   Genes: SEEH1566_RS48115 or SEEH1566_RS37900 or WP_000438778.1 or WP_001248122.1
   MetaNetX MNXR344

3. acetyl-CoA C-acyltransferase (octanoyl-CoA) (r) (ACACT4r), EC 2.3.1.16
   Acetyl-CoA + Octanoyl-CoA (n-C8:0CoA) <-> 3-Oxodecanoyl-CoA + CoA  (cytosol)
   Genes: WP_000438778.1 or SEEH1566_RS37900 or SEEH1566_RS48115 or WP_001248122.1
   MetaNetX MNXR345

4. acetyl-CoA C-acyltransferase (decanoyl-CoA) (r) (ACACT5r), EC 2.3.1.16
   Acetyl-CoA + Decanoyl-CoA (n-C10:0CoA) <-> 3-Oxododecanoyl-CoA + CoA  (cytosol)
   Genes: SEEH1566_RS48115 or WP_000438778.1 or SEEH1566_RS37900 or WP_001248122.1
   MetaNetX MNXR346

5. acetyl-CoA C-acyltransferase (dodecanoyl-CoA) (r) (ACACT6r), EC 2.3.1.16
   Acetyl-CoA + Dodecanoyl-CoA (n-C12:0CoA) <-> 3-Oxotetradecanoyl-CoA + CoA  (cytosol)
   Genes: WP_001248122.1 or SEEH1566_RS37900 or WP_000438778.1 or SEEH1566_RS48115
   MetaNetX MNXR347

6. acetyl-CoA C-acyltransferase (tetradecanoyl-CoA) (r) (ACACT7r), EC 2.3.1.16
   Acetyl-CoA + Tetradecanoyl-CoA (n-C14:0CoA) <-> 3-oxopalmitoyl-CoA(4-) + CoA  (cytosol)
   Genes: SEEH1566_RS48115 or SEEH1566_RS37900 or WP_000438778.1 or WP_001248122.1
   MetaNetX MNXR348

7. O-Acylcarnitine acylhydrolase (ACAH)
   H2O + O-Acylcarnitine <-> R total + L-Carnitine + H+  (cytosol)
   Genes: SEEH1566_RS29580 or WP_000815471.1

8. crotonobetainyl-CoA: carnitine CoA transferase (CRNCBCT), EC 2.8.3.21
   L-Carnitine + crotonobetainyl-CoA <-> L-Carnitinyl-CoA + crotonobetaine  (cytosol)
   Genes: SEEH1566_RS40585
   MetaNetX MNXR94174

9. Butyrobetainyl-CoA conversion to crotonobetainyl-CoA (BBTCOAOX)
   gamma-butyrobetainyl-CoA + NAD+ <-> crotonobetainyl-CoA + H+ + NADH  (cytosol)

10. Acylcoa Hydrolase, Cis, Cis-11, 14-Eicosadienoyl Coenzyme A (CE4843HYDc)
   cis,cis-11,14-eicosadienoyl-CoA + H2O -> CoA + Cis,Cis-11,14-Eicosadienoic Acid + H+  (cytosol)
   Genes: SEEH1566_RS42420 or WP_000425488.1

11. (13Z,16Z)-Docosadi-13,16-enoyl-CoA hydrolase (DCOAH)
   (13Z,16Z)-Docosadi-13,16-enoyl-CoA + H2O <-> CoA + 13,16-Docosadienoic acid + 2 H+  (cytosol)
   Genes: SEEH1566_RS42420 or WP_000425488.1

12. fatty-acyl-ACP hydrolase (FA80ACPHi), EC 3.1.2.21
   H2O + Octanoyl-ACP (n-C8:0ACP) -> acyl carrier protein + H+ + octanoate (n-C8:0)  (cytosol)
   Genes: SEEH1566_RS42420 or WP_000425488.1
   MetaNetX MNXR82687

13. Acetyl Coenzyme A Acp Transacylase (ACOATA), EC 2.3.1.38
   acyl carrier protein + Acetyl-CoA <-> Acetyl-ACP + CoA  (cytosol)
   Genes: SEEH1566_RS37105 and SEEH1566_RS37085
   MetaNetX MNXR35617

14. fatty-acyl-ACP hydrolase (FAACPH)
   Decanoyl-ACP (n-C10:0ACP) + H2O <-> acyl carrier protein + caprate + H+  (cytosol)
   Genes: SEEH1566_RS42420 or WP_000425488.1

15. Malonyl Coenzyme A-Acp Transacylase (MCOATA), EC 2.3.1.85
   acyl carrier protein + Malonyl-CoA <-> CoA + Malonyl-[acyl-carrier protein]  (cytosol)
   Genes: SEEH1566_RS37100
   MetaNetX MNXR35619

16. (3S)-3-Hydroxyacyl-CoA:NAD+ oxidoreductase (HACLCOAOR)
   (S)-3-Hydroxyacyl-CoA + NAD+ <-> 3-Oxoacyl-CoA + H+ + NADH  (cytosol)
   Genes: SEEH1566_RS37895 or SEEH1566_RS48110

17. Palmitoyl Coenzyme A Hydrolase (HMR_0366), EC 3.1.2.2
   clupanodonyl CoA + H2O -> clupanodonic acid + CoA + H+  (cytosol)
   Genes: SEEH1566_RS42420 or WP_000425488.1

18. Palmitoyl Coenzyme A Hydrolase (HMR_0382), EC 3.1.2.2
   11Z,14Z,17Z-Eicosatrienoyl Coenzyme A + H2O -> 11,14,17-Eicosatrienoic acid + CoA + H+  (cytosol)
   Genes: SEEH1566_RS42420 or WP_000425488.1

19. Palmitoyl Coenzyme A Hydrolase (HMR_0414), EC 3.1.2.2
   adrenyl coenzyme A + H2O -> adrenic acid + CoA + H+  (cytosol)
   Genes: SEEH1566_RS42420 or WP_000425488.1

20. Palmitoyl-CoA:retinol O-acyltransferase (PCOAAT)
   O2 + Palmitoyl-CoA (n-C16:0CoA) + All-trans-Retinol -> Retinyl Palmitate + CoA + H2O  (cytosol)
   Genes: SEEH1566_RS47855 or WP_000086692.1 or WP_000582915.1

21. (5-Glutamyl)-Peptide:Amino-Acid 5-Glutamyltransferase Arachidonic Acid Metabolism (r0641), EC 3.4.19.14
   H2O + leukotriene C4(2-) <-> L-glutamate + Leukotriene D4  (cytosol)
   Genes: WP_001030506.1 or WP_001113064.1
   MetaNetX MNXR100134